One subsystem of iSyp821 (desmondlun/MOST), a genome-scale metabolic model of an organism or community that the file does not name: 6 reactions and 8 genes.

1. citrate hydro-lyase
   Citrate <-> H2O + cis-Aconitate  (cytosol)
   Genes: A1683

2. isocitrate hydro-lyase
   Isocitrate <-> H2O + cis-Aconitate  (cytosol)
   Genes: A1683

3. (S)-2-Hydroxy-acid:oxygen 2-oxidoreductase
   O2 + Glycolate -> Hydrogen peroxide + Glyoxylate  (cytosol)
   Genes: A2858 and A0710 and A1583

4. L-Alanine:glyoxylate aminotransferase
   L-Alanine + Glyoxylate -> Pyruvate + Glycine  (cytosol)
   Genes: A0177

5. 4-Hydroxy-2-oxoglutarate glyoxylate-lyase
   4-Hydroxy-2-oxoglutarate -> Pyruvate + Glyoxylate  (cytosol)
   Genes: A0130

6. Rubisco Oxygenase
   D-Ribulose 1,5-bisphosphate + O2 -> 3-Phospho-D-glycerate + 2-Phosphoglycolate  (cytosol)
   Genes: A1796 and A1798

Subsystem: Glyoxylate and Dicarboxylate Metabolism